Phenylalanine metabolism in Gordonibacter pamelaeae 7-10-1-bT, DSM 19378
Subsystem of AGORA 1.03 Gordonibacter pamelaeae 7-10-1-bT, DSM 19378, a genome-scale metabolic model of Gordonibacter pamelaeae 7-10-1-bT, DSM 19378. It holds 10 reactions and 12 genes.

- D-Erythrose 4-phosphate + Water + Phosphoenolpyruvate => 2-Dehydro-3-deoxy-D-arabino-heptonate 7-phosphate + hydrogenphosphate in the cytosol. 3-deoxy-D-arabino-heptulosonate 7-phosphate synthetase (EC 2.5.1.54), encoded by 657308.3.peg.2805.
- 2-Dehydro-3-deoxy-D-arabino-heptonate 7-phosphate => 3-Dehydroquinate + hydrogenphosphate in the cytosol. 3-dehydroquinate synthase (EC 4.2.3.4), encoded by 657308.3.peg.1294.
- 3-Dehydroquinate => 3-Dehydroshikimate + Water in the cytosol. 3-dehydroquinate dehydratase, irreversible (EC 4.2.1.10), encoded by 657308.3.peg.1295.
- 3-Dehydroshikimate + proton + Nicotinamide adenine dinucleotide phosphate - reduced <=> Nicotinamide adenine dinucleotide phosphate + Shikimate in the cytosol. shikimate dehydrogenase (EC 1.1.1.25, 1.1.1.282), encoded by 657308.3.peg.1290.
- ATP + Shikimate => ADP + proton + Shikimate 5-phosphate in the cytosol. shikimate kinase (EC 2.7.1.71), encoded by 657308.3.peg.1293 or 657308.3.peg.970.
- Phosphoenolpyruvate + Shikimate 5-phosphate <=> 5-O-(1-Carboxyvinyl)-3-phosphoshikimate + hydrogenphosphate in the cytosol. 3-phosphoshikimate 1-carboxyvinyltransferase (EC 2.5.1.19), encoded by 657308.3.peg.1750.
- 5-O-(1-Carboxyvinyl)-3-phosphoshikimate => chorismate + hydrogenphosphate in the cytosol. chorismate synthase (EC 4.2.3.5), encoded by 657308.3.peg.1291 and 657308.3.peg.1292.
- L-Arogenate + Oxaloacetate <=> L-aspartate(1-) + Prephenate in the cytosol. L-arogenate:2-oxoglutarate aminotransferase, encoded by 657308.3.peg.2067.
- proton + Prephenate => carbon dioxide + Water + keto-phenylpyruvate in the cytosol. prephenate dehydratase (EC 4.2.1.51, 4.2.1.91), encoded by 657308.3.peg.1843.
- 2-Oxoglutarate + L-phenylalanine <=> L-glutamate(1-) + keto-phenylpyruvate in the cytosol. Phenylalanine Transaminase (EC 2.6.1.1, 2.6.1.5, 2.6.1.57), encoded by 657308.3.peg.2640.

Genes: 657308.3.peg.1291, 657308.3.peg.1292, 657308.3.peg.2805, 657308.3.peg.1294, 657308.3.peg.1295, 657308.3.peg.2067, 657308.3.peg.2640, 657308.3.peg.1843, 657308.3.peg.1750, 657308.3.peg.1290, 657308.3.peg.1293, 657308.3.peg.970